AGORA2 Staphylococcus aureus subsp aureus IS 99: Alanine and aspartate metabolism
Organism: Staphylococcus aureus subsp aureus IS 99
8 reactions and 9 genes.

1. L-alanine dehydrogenase, EC 1.4.1.1
   L-alanine + Water + Nicotinamide adenine dinucleotide → proton + Nicotinamide adenine dinucleotide - reduced + Ammonium + Pyruvate  (cytosol)
   Genes: 904780.3.944.peg or 904780.3.2508.peg

2. Alanine Racemase, EC 5.1.1.1
   L-alanine ⇌ D-alanine  (cytosol)
   Genes: 904780.3.2118.peg

3. D-alanine--D-alanine ligase (EC 6.3.2.4)
   2 D-alanine + ATP → ADP + D-Alanyl-D-alanine + proton + hydrogenphosphate  (cytosol)

4. Argininosuccinate Lyase, EC 4.3.2.1
   N(omega)-(L-Arginino)succinate ⇌ L-arginine + Fumarate  (cytosol)
   Genes: 904780.3.1323_25.peg or 904780.3.2360_26.peg

5. Argininosuccinate Synthase, EC 6.3.4.5
   L-aspartate + ATP + L-citrulline → AMP + N(omega)-(L-Arginino)succinate + proton + Diphosphate  (cytosol)
   Genes: 904780.3.2359_23.peg

6. Asparagine Synthase (Glutamine-Hydrolysing), EC 6.3.5.4
   L-aspartate + ATP + L-glutamine + Water → AMP + L-asparagine + L-glutamate + proton + Diphosphate  (cytosol)

7. L-Asparagine Amidohydrolase / Cyanoamino Acid Metabolism / Nitrogen Metabolism Ec:3.5.1.1 Ec:3.5.1.38
   L-asparagine + Water → L-aspartate + Ammonium  (cytosol)
   Genes: 904780.3.982_15.peg

8. Aspartate Transaminase, EC 2.6.1.1
   2-Oxoglutarate + L-aspartate ⇌ L-glutamate + Oxaloacetate  (cytosol)
   Genes: 904780.3.1353.peg or 904780.3.1659.peg